AGORA2 Escherichia coli KTE231: Cell wall biosynthesis
Organism: Escherichia coli KTE231
40 reactions and 40 genes.

- CMP + 2 H+ + Plasmenylethanolamine <=> 1-Alkenyl-2-acylglycerol + CDP-ethanolamine(1-) in the cytosol. R07384, encoded by WP_000964122.1 or WC9_RS00555.
- Ethanolamine => Acetaldehyde + Ammonium in the cytosol. Ethanolamine ammonia-lyase (EC 4.3.1.7), encoded by (WC9_RS11465 or WP_000769961.1) or (WC9_RS11470 or WP_000372321.1) or (WC9_RS18320 or WP_000423742.1).
- Ethanolamine + phosphate => (2-Aminoethyl)phosphonate + Hydrogen peroxide in the cytosol. Ethanolamine phosphorylase (EC 4.99.1.-), encoded by WC9_RS06730.
- Acetyl-CoA + D-Glucosamine 1-phosphate => N-Acetyl-D-glucosamine 1-phosphate + CoA + H+ in the cytosol. glucosamine-1-phosphate N-acetyltransferase (EC 2.3.1.157), encoded by 1169323.3.4081_5_4.peg.
- ATP + Ammonium + Undecaprenyl-diphospho-N-acetylmuramoyl-(N-acetylglucosamine)-L-alanyl-D-glutamyl-L-lysyl-D-alanyl-D-alanine => ADP + H+ + phosphate + Undecaprenyl-diphospho-N-acetylmuramoyl-(N-acetylglucosamine)-L-alanyl-D-glutaminyl-L-lysyl-D-alanyl-D-alanine in the cytosol. glutamine synthetase (uaaAgld) (EC 6.3.1.2), encoded by WC9_RS03810.
- 3-hydroxyadipyl-CoA + NAD+ => 2 H+ + NADH + 3-Oxoadipyl-CoA in the cytosol. 3-hydroxybutyryl-CoA dehydrogenase (EC 1.1.1.157), no gene assigned.
- Glycerol 3-phosphate + fa6coa,Iso-C16:0 CoA Isohexadecanoyl-CoA <=> 1-hexadecanoyl-sn-glycerol 3-phosphate + CoA in the cytosol. Hexadecanoyl(palmitoyl)-glycerol-3-phosphate O-acyltransferase, encoded by (WP_001272796.1 or WC9_RS02915) or (WC9_RS08115 and WC9_RS18525).
- D-Glucosamine 1-phosphate <=> D-Glucosamine 6-phosphate in the cytosol. phosphoglucosamine mutase (EC 5.4.2.10), encoded by 1169323.3.3488_3.peg.
- Glycerol 3-phosphate + Stearoyl-CoA (n-C18:0CoA) => 1-octadecanoyl-sn-glycerol 3-phosphate + CoA in the cytosol. Stearoyl-glycerol-3-phosphate O-acyltransferase, encoded by (WC9_RS02915 or WP_001272796.1) or (WC9_RS08115 and WC9_RS18525).
- Glycerol 3-phosphate + Tetradecanoyl-CoA (n-C14:0CoA) <=> 1-tetradecanoyl-sn-glycerol 3-phosphate + CoA in the cytosol. Tetradecanoyl-CoA(myristoyl)-glycerol-3-phosphate O-acyltransferase, encoded by (WC9_RS02915 or WP_001272796.1) or (WC9_RS18525 and WC9_RS08115).
- dTDP-4-dehydro-6-deoxy-alpha-D-glucose(2-) + L-glutamate => 2-Oxoglutarate + dTDP-4-amino-4,6-dideoxy-D-galactose in the cytosol. dTDP-4-amino-4,6-dideoxy-D-glucose transaminase (EC 2.6.1.59), encoded by WC9_RS04195.
- Acetyl-CoA + dTDP-4-amino-4,6-dideoxy-D-galactose => CoA + dTDP-4-acetamido-4,6-dideoxy-D-galactose + H+ in the cytosol. dTDP-4-amino-4,6-dideoxy-D-glucose acetyltransferase (EC 2.3.1.210), encoded by WC9_RS04200.
- dTDP-4-dehydro-6-deoxy-alpha-D-glucose(2-) => dTDP-4-dehydro-6-deoxy-L-mannose(2-) in the cytosol. DTDP-4-Dehydrorhamnose 3, 5-Epimerase (EC 5.1.3.13), encoded by WC9_RS08670 or WP_001100778.1.
- Myristoyllipoteichoic acid (n=24), linked, unsubstituted + 24 UDP-N-acetyl-alpha-D-glucosamine(2-) <=> 24 H+ + Myristoyllipoteichoic acid (n=24), linked, N-acetyl-D-glucosamine + 24 UDP in the cytosol. myristoyl-lipoteichoic acid synthesis (n=24), linked, N-acetylglucosamine substituted (EC 2.7.8.-), encoded by WC9_RS04230.
- Palmitoyllipoteichoic acid (n=24), linked, unsubstituted + 24 UDP-N-acetyl-alpha-D-glucosamine(2-) <=> 24 H+ + Palmitoyllipoteichoic acid (n=24), linked, N-acetyl-D-glucosamine + 24 UDP in the cytosol. palmitoyl-lipoteichoic acid synthesis (n=24), linked, N-acetylglucosamine substituted (EC 2.7.8.-), encoded by WC9_RS04230.
- Stearoyllipoteichoic acid (n=24), linked, unsubstituted + 24 UDP-N-acetyl-alpha-D-glucosamine(2-) <=> 24 H+ + Stearoyllipoteichoic acid (n=24), linked, N-acetyl-D-glucosamine + 24 UDP in the cytosol. stearoyl-lipoteichoic acid synthesis (n=24), linked, N-acetylglucosamine substituted (EC 2.7.8.-), encoded by WC9_RS04230.
- Anteisopentadecanoyllipoteichoic acid (n=24), linked, unsubstituted + 24 UDP-N-acetyl-alpha-D-glucosamine(2-) <=> Anteisopentadecanoyllipoteichoic acid (n=24), linked, N-acetyl-D-glucosamine + 24 H+ + 24 UDP in the cytosol. anteisopentadecanoyl-lipoteichoic acid synthesis (n=24), linked, N-acetylglucosamine substituted (EC 2.7.8.-), encoded by WC9_RS04230.
- Anteisoheptadecanoyllipoteichoic acid (n=24), linked, unsubstituted + 24 UDP-N-acetyl-alpha-D-glucosamine(2-) <=> Anteisoheptadecanoyllipoteichoic acid (n=24), linked, N-acetyl-D-glucosamine + 24 H+ + 24 UDP in the cytosol. anteisoheptadecanoyl-lipoteichoic acid synthesis (n=24), linked, N-acetylglucosamine substituted (EC 2.7.8.-), encoded by WC9_RS04230.
- Isotetradecanoyllipoteichoic acid (n=24), linked, unsubstituted + 24 UDP-N-acetyl-alpha-D-glucosamine(2-) <=> 24 H+ + Isotetradecanoyllipoteichoic acid (n=24), linked, N-acetyl-D-glucosamine + 24 UDP in the cytosol. isotetradecanoyl-lipoteichoic acid synthesis (n=24), linked, N-acetylglucosamine substituted (EC 2.7.8.-), encoded by WC9_RS04230.
- Isopentadecanoyllipoteichoic acid (n=24), linked, unsubstituted + 24 UDP-N-acetyl-alpha-D-glucosamine(2-) <=> 24 H+ + Isopentadecanoyllipoteichoic acid (n=24), linked, N-acetyl-D-glucosamine + 24 UDP in the cytosol. isopentadecanoyl-lipoteichoic acid synthesis (n=24), linked, N-acetylglucosamine substituted (EC 2.7.8.-), encoded by WC9_RS04230.
- Isohexadecanoyllipoteichoic acid (n=24), linked, unsubstituted + 24 UDP-N-acetyl-alpha-D-glucosamine(2-) <=> 24 H+ + Isohexadecanoyllipoteichoic acid (n=24), linked, N-acetyl-D-glucosamine + 24 UDP in the cytosol. isohexadecanoyl-lipoteichoic acid synthesis (n=24), linked, N-acetylglucosamine substituted (EC 2.7.8.-), encoded by WC9_RS04230.
- Isoheptadecanoyllipoteichoic acid (n=24), linked, unsubstituted + 24 UDP-N-acetyl-alpha-D-glucosamine(2-) <=> 24 H+ + Isoheptadecanoyllipoteichoic acid (n=24), linked, N-acetyl-D-glucosamine + 24 UDP in the cytosol. isoheptadecanoyl-lipoteichoic acid synthesis (n=24), linked, N-acetylglucosamine substituted (EC 2.7.8.-), encoded by WC9_RS04230.
- 45 UDP-N-acetyl-D-galactosamine(2-) + 45 UDP-D-glucuronate <=> 45 H+ + teichuronic acid (GlcA + GalNac, 45 repeating unit) + 45 UDP + 45 UMP in the cytosol. teichuronic acid n=45 unlinked GalNAc-GlcA repeated, encoded by unknown gene and WC9_RS08625 and unknown genes.
- H+ + NADPH + UDP-N-acetyl-3-O-(1-carboxyvinyl)-D-glucosamine => NADP+ + UDP-N-acetylmuramate in the cytosol. UDP-N-acetylenolpyruvoylglucosamine reductase (EC 1.1.1.158), encoded by WP_001016652.1 or WC9_RS03285.
- L-alanine + ATP + UDP-N-acetylmuramate => ADP + H+ + phosphate + UDP-N-acetylmuramoyl-L-alanine in the cytosol. UDP-N-acetylmuramoyl-L-alanine synthetase (EC 6.3.2.8), encoded by WC9_RS00535 or (WP_000919226.1 or WP_000044833.1).
- ATP + D-Glutamate + UDP-N-acetylmuramoyl-L-alanine => ADP + H+ + phosphate + UDP-N-acetylmuramoyl-L-alanyl-D-glutamate in the cytosol. UDP-N-acetylmuramoyl-L-alanyl-D-glutamate synthetase (EC 6.3.2.9), encoded by WC9_RS00550.
- ATP + L-lysine + UDP-N-acetylmuramoyl-L-alanyl-D-glutamate <=> ADP + H+ + phosphate + UDP-N-acetylmuramoyl-L-alanyl-alpha-D-glutamyl-L-lysine in the cytosol. UDP-N-acetylmuramoyl-L-alanyl-D-glutamate:L-lysine ligase, encoded by WP_000192751.1 or WC9_RS09140.
- meso-2,6-Diaminoheptanedioate + ATP + UDP-N-acetylmuramoyl-L-alanyl-D-glutamate => ADP + H+ + phosphate + UDP-N-acetylmuramoyl-L-alanyl-D-gamma-glutamyl-meso-2,6-diaminopimelate in the cytosol. UDP-N-acetylmuramoyl-L-alanyl-D-glutamyl-meso-2,6-diaminopimelate synthetase (EC 6.3.2.13), encoded by WC9_RS00565.
- D-Alanyl-D-alanine + ATP + UDP-N-acetylmuramoyl-L-alanyl-D-gamma-glutamyl-meso-2,6-diaminopimelate => ADP + H+ + phosphate + UDP-N-acetylmuramoyl-L-alanyl-D-glutamyl-meso-2,6-diaminopimeloyl-D-alanyl-D-alanine in the cytosol. UDP-N-acetylmuramoyl-L-alanyl-D-glutamyl-meso-2,6-diaminopimeloyl-D-alanyl-D-alanine synthetase (EC 6.3.2.15), no gene assigned.
- Undecaprenyl phosphate + UDP-N-acetylmuramoyl-L-alanyl-D-glutamyl-meso-2,6-diaminopimeloyl-D-alanyl-D-alanine => Undecaprenyl-diphospho-N-acetylmuramoyl-L-alanyl-D-glutamyl-meso-2,6-diaminopimeloyl-D-alanyl-D-alanine + UMP in the cytosol. phospho-N-acetylmuramoyl-pentapeptide-transferase (meso-2,6-diaminopimelate) (EC 2.7.8.13), encoded by WP_000964122.1 or WC9_RS00555.
- UDP-N-acetyl-alpha-D-glucosamine(2-) + Undecaprenyl-diphospho-N-acetylmuramoyl-L-alanyl-D-glutamyl-meso-2,6-diaminopimeloyl-D-alanyl-D-alanine => H+ + Undecaprenyl-diphospho-N-acetylmuramoyl-(N-acetylglucosamine)-L-ala-D-glu-meso-2,6-diaminopimeloyl-D-ala-D-ala + UDP in the cytosol. UDP-N-acetylglucosamine-N-acetylmuramyl-(pentapeptide)pyrophosphoryl-undecaprenol N-acetylglucosamine transferase (EC 2.4.1.227), encoded by WP_000016559.1 or WC9_RS00540.
- ATP + Ammonium + Undecaprenyl-diphospho-N-acetylmuramoyl-(N-acetylglucosamine)-L-ala-D-glu-meso-2,6-diaminopimeloyl-D-ala-D-ala => ADP + H+ + phosphate + Undecaprenyl-diphospho-N-acetylmuramoyl-(N-acetylglucosamine)-L-alanyl-D-glutaminyl-meso-2,6-diaminopimeloyl-D-alanyl-D-alanine in the cytosol. glutamine synthetase (uaagmda) (EC 6.3.1.2), encoded by WC9_RS03810.
- Peptidoglycan polymer (n-1 subunits) + H+ + Undecaprenyl-diphospho-N-acetylmuramoyl-(N-acetylglucosamine)-L-ala-D-glu-meso-2,6-diaminopimeloyl-D-ala-D-ala => Peptidoglycan polymer (n subunits) + CO2 + Undecaprenyl diphosphate in the cytosol. Peptidoglycan subunit synthesis, encoded by WC9_RS06620 or WC9_RS00255.
- H2O + Undecaprenyl diphosphate => H+ + phosphate + Undecaprenyl phosphate in the cytosol. undecaprenyl-diphosphatase (EC 3.6.1.27), encoded by WP_001305111.1 or WP_001309379.1 or WC9_RS08125.
- UDP-N-acetyl-alpha-D-glucosamine(2-) + Undecaprenyl phosphate => UMP + Undecaprenyl diphospho N-acetyl-glucosamine in the cytosol. UDP-N-acetylglucosamine:undecaprenylphosphate N-acetylglucosamine -1-phosphate transferase (EC 2.7.8.33), encoded by WC9_RS04230.
- UDP-N-acetylmuramoyl-L-alanyl-gamma-D-glutamyl-L-lysyl-D-alanyl-D-alanine + Undecaprenyl phosphate => Undecaprenyl-diphospho-N-acetylmuramoyl-L-alanyl-gamma-D-glutamyl-L-lysyl-D-alanyl-D-alanine + UMP in the cytosol. phospho-N-acetylmuramoyl-pentapeptide-transferase (gamma-glutamate) (EC 2.7.8.13), encoded by WP_000964122.1 or WC9_RS00555.
- Undecaprenyl-diphospho-N-acetylmuramoyl-L-alanyl-gamma-D-glutamyl-L-lysyl-D-alanyl-D-alanine + UDP-N-acetyl-alpha-D-glucosamine(2-) => H+ + Undecaprenyl-diphospho-N-acetylmuramoyl-(N-acetylglucosamine)-L-alanyl-gamma-D-glutamyl-L-lysyl-D-alanyl-D-alanine + UDP in the cytosol. UDP-N-acetylglucosamine-N-acetylmuramyl-(pentapeptide)pyrophosphoryl-undecaprenol N-acetylglucosamine transferase (EC 2.4.1.227), encoded by WC9_RS00540 or WP_000016559.1.
- ATP + Ammonium + Undecaprenyl-diphospho-N-acetylmuramoyl-(N-acetylglucosamine)-L-alanyl-gamma-D-glutamyl-L-lysyl-D-alanyl-D-alanine => ADP + H+ + phosphate + Undecaprenyl-diphospho-N-acetylmuramoyl-(N-acetylglucosamine)-L-alanyl-D-isoglutaminyl-L-lysyl-D-alanyl-D-alanine in the cytosol. glutamine synthetase (uaaGgla) (EC 6.3.1.2), encoded by WC9_RS03810.
- Farnesyl diphosphate + 8 Isopentenyl diphosphate => 8 Diphosphate + Undecaprenyl diphosphate in the cytosol. Undecaprenyl diphosphate synthase (EC 2.5.1.31), encoded by WC9_RS00140.
- 2-Octaprenyl-6-methoxy-1,4-benzoquinone + S-Adenosyl-L-methionine => 2-Octaprenyl-3-methyl-6-methoxy-1,4-benzoquinone + S-Adenosyl-L-homocysteine + H+ in the cytosol. URFGTT (EC 2.1.1.-), encoded by 1169323.3.4229_13.peg.